Pantothenate and CoA biosynthesis - Acinetobacter baumannii BJAB0868
KEGG pathway abaj00770
Organism: Acinetobacter baumannii BJAB0868 (Prokaryotes > Bacteria > other Gammaproteobacteria > Acinetobacter)
Projected from a reference pathway through KEGG orthologs, so not all of it need apply to this organism.
Only part of this genome's gene assignments is listed here.
Class: Metabolism > Metabolism of cofactors and vitamins

[Coenzyme A biosynthesis, pantothenate => CoA (module M00120, complete in this genome)]
1. Pantothenate => D-4'-Phosphopantothenate. ATP + Pantothenate <=> ADP + D-4'-Phosphopantothenate (R03018, EC 2.7.1.33). Catalysed by type III pantothenate kinase: BJAB0868_00810.
2. D-4'-Phosphopantothenate => (R)-4'-Phosphopantothenoyl-L-cysteine. CTP + D-4'-Phosphopantothenate + L-Cysteine <=> CMP + Diphosphate + (R)-4'-Phosphopantothenoyl-L-cysteine (R04231, EC 6.3.2.5). Catalysed by phosphopantothenoylcysteine decarboxylase / phosphopantothenate---cysteine ligase: BJAB0868_03212.
3. (R)-4'-Phosphopantothenoyl-L-cysteine => Pantetheine 4'-phosphate. (R)-4'-Phosphopantothenoyl-L-cysteine <=> Pantetheine 4'-phosphate + CO2 (R03269, EC 4.1.1.36). Catalysed by phosphopantothenoylcysteine decarboxylase / phosphopantothenate---cysteine ligase: BJAB0868_03212.
4. Pantetheine 4'-phosphate <=> Dephospho-CoA. ATP + Pantetheine 4'-phosphate <=> Diphosphate + Dephospho-CoA (R03035, EC 2.7.7.3). Catalysed by pantetheine-phosphate adenylyltransferase: BJAB0868_00857.
5. Dephospho-CoA => CoA. ATP + Dephospho-CoA <=> ADP + CoA (R00130, EC 2.7.1.24). Catalysed by dephospho-CoA kinase: BJAB0868_00389.

[Pantothenate biosynthesis, valine/L-aspartate => pantothenate (module M00119, partly present)]
1. L-Valine <=> 3-Methyl-2-oxobutanoic acid. L-Valine + 2-Oxoglutarate <=> 3-Methyl-2-oxobutanoic acid + L-Glutamate (R01214, EC 2.6.1.42). Catalysed by branched-chain amino acid aminotransferase: BJAB0868_03202.
2. 3-Methyl-2-oxobutanoic acid => 2-Dehydropantoate. 5,10-Methylenetetrahydrofolate + 3-Methyl-2-oxobutanoic acid + H2O <=> Tetrahydrofolate + 2-Dehydropantoate (R01226, EC 2.1.2.11). Catalysed by 3-methyl-2-oxobutanoate hydroxymethyltransferase: BJAB0868_00640.
3. 2-Dehydropantoate <=> (R)-Pantoate. Reaction R02472.
4. New starting compound: L-Aspartate => beta-Alanine. L-Aspartate <=> beta-Alanine + CO2 (R00489, EC 4.1.1.11). Catalysed by aspartate 1-decarboxylase: BJAB0868_00843.
5. (R)-Pantoate + beta-Alanine => Pantothenate. ATP + (R)-Pantoate + beta-Alanine <=> AMP + Diphosphate + Pantothenate (R02473, EC 6.3.2.1). Catalysed by pantoate--beta-alanine ligase: BJAB0868_00641.

[Further reactions]
- 3-Aminopropanal => beta-Alanine. 3-Aminopropanal + NAD+ + H2O <=> beta-Alanine + NADH + H+ (R00904, EC 1.2.1.3). Catalysed by aldehyde dehydrogenase (NAD+): BJAB0868_02649.
- Pantetheine 4'-phosphate <=> Dephospho-CoA. Dephospho-CoA + H2O <=> Pantetheine 4'-phosphate + AMP (R03036, EC 3.6.1.9). Catalysed by nucleoside triphosphate diphosphatase: BJAB0868_00636.
- CoA + Apo-[acyl-carrier protein] => Acyl-carrier protein + Adenosine 3',5'-bisphosphate. CoA + Apo-[acyl-carrier protein] <=> Adenosine 3',5'-bisphosphate + Acyl-carrier protein (R01625, EC 2.7.8.7). Catalysed by enterobactin synthetase component D / holo-[acyl-carrier protein] synthase: BJAB0868_02611.
- Pyruvate => (S)-2-Acetolactate. (S)-2-Acetolactate + CO2 <=> 2 Pyruvate (R00226, EC 2.2.1.6). Catalysed by acetolactate synthase I/II/III large subunit: BJAB0868_00600, BJAB0868_01067; acetolactate synthase I/III small subunit: BJAB0868_00601.
- (S)-2-Acetolactate => (R)-2,3-Dihydroxy-3-methylbutanoate. (R)-2,3-Dihydroxy-3-methylbutanoate + NADP+ <=> (S)-2-Acetolactate + NADPH + H+ (R04439, EC 1.1.1.86). Catalysed by ketol-acid reductoisomerase: BJAB0868_00602.
- (R)-2,3-Dihydroxy-3-methylbutanoate => 3-Methyl-2-oxobutanoic acid. (R)-2,3-Dihydroxy-3-methylbutanoate <=> 3-Methyl-2-oxobutanoic acid + H2O (R04441, EC 4.2.1.9). Catalysed by dihydroxy-acid dehydratase: BJAB0868_03703.
- Pantetheine => Pantetheine 4'-phosphate. ATP + Pantetheine <=> ADP + Pantetheine 4'-phosphate (R02971, EC 2.7.1.33). Catalysed by type III pantothenate kinase: BJAB0868_00810.
- N-((R)-Pantothenoyl)-L-cysteine => (R)-4'-Phosphopantothenoyl-L-cysteine. ATP + N-((R)-Pantothenoyl)-L-cysteine <=> ADP + (R)-4'-Phosphopantothenoyl-L-cysteine (R04391, EC 2.7.1.33). Catalysed by type III pantothenate kinase: BJAB0868_00810.

[Modules complete in this genome]
- Valine/isoleucine biosynthesis, pyruvate => valine / 2-oxobutanoate => isoleucine (M00019)
- Coenzyme A biosynthesis, pantothenate => CoA (M00120)
